Path2Models BMID000000142801: Benzoate degradation
Organism: Klebsiella pneumoniae KCTC 2242
26 reactions and 39 genes.
The model assigns no subsystems; reactions are grouped by the KEGG pathway of their KEGG reaction, so a group may be only a fragment of its pathway. Arrows are two-way because the pipeline did not curate directions.

1. (S)-3-Hydroxybutanoyl-CoA hydro-lyase (MNXR1863_i), EC 4.2.1.-, 4.2.1.116, 4.2.1.17, 4.2.1.55
   H2O + crotonoyl-CoA(4-) <-> (S)-3-hydroxybutanoyl-CoA(4-)  (intracellular)
   Genes: KPN2242_10150 or KPN2242_16710 or KPN2242_24700

2. (S)-3-Hydroxybutanoyl-CoA:NADP+ oxidoreductase (MNXR5688_i), EC 1.1.1.157, 1.1.1.35
   H(+) + acetoacetyl-CoA(4-) + NADPH <-> (S)-3-hydroxybutanoyl-CoA(4-) + NADP(+)  (intracellular)
   Genes: KPN2242_10160 or KPN2242_13235 or KPN2242_16710 or KPN2242_24700

3. 4-hydroxybenzoate,NADPH:oxygen oxidoreductase (3-hydroxylating) (MNXR230_i), EC 1.14.13.2, 1.14.13.33
   H2O + 3,4-dihydroxybenzoate + NADP(+) <-> H(+) + 4-hydroxybenzoate + dioxygen + NADPH  (intracellular)
   Genes: KPN2242_02230

4. 4-hydroxybenzoate,NADH:oxygen oxidoreductase (3-hydroxylating) (MNXR14769_i), EC 1.14.13.33
   H2O + 3,4-dihydroxybenzoate + NAD(+) <-> H(+) + NADH(2-) + 4-hydroxybenzoate + dioxygen  (intracellular)
   Genes: KPN2242_02230

5. (1R,6S)-1,6-dihydroxycyclohexa-2,4-diene-1-carboxylate:NAD+ oxidoreductase (decarboxylating) (MNXR989_i), EC 1.3.1.25
   NADH(2-) + CO(2) + catechol <-> (1R,6S)-1,6-dihydroxycyclohexa-2,4-diene-1-carboxylate + NAD(+)  (intracellular)
   Genes: KPN2242_12265

6. R05621 (MNXR986_i), EC 1.14.12.10
   H(+) + NADH(2-) + benzoate + dioxygen <-> (1R,6S)-1,6-dihydroxycyclohexa-2,4-diene-1-carboxylate + NAD(+)  (intracellular)
   Genes: KPN2242_12270 or KPN2242_12275 or KPN2242_12280

7. R05622 (MNXR16233_i), EC 1.14.12.10
   H(+) + benzoate + dioxygen + NADPH <-> (1R,6S)-1,6-dihydroxycyclohexa-2,4-diene-1-carboxylate + NADP(+)  (intracellular)
   Genes: KPN2242_12270 or KPN2242_12275 or KPN2242_12280

8. acetaldehyde:NAD+ oxidoreductase (CoA-acetylating) (MNXR353_i), EC 1.2.1.10
   H(+) + NADH(2-) + acetyl-CoA(4-) <-> CoA + acetaldehyde + NAD(+)  (intracellular)
   Genes: KPN2242_13545 or KPN2242_14015 or KPN2242_17010

9. 4-hydroxy-2-oxopentanoate pyruvate-lyase (acetaldehyde-forming) (MNXR2997_i), EC 4.1.3.39
   pyruvate + acetaldehyde <-> 4-hydroxy-2-oxopentanoate  (intracellular)
   Genes: KPN2242_13540

10. R02601 (MNXR3976_i), EC 4.2.1.-, 4.2.1.80
   H2O + 2-Hydroxy-2,4-pentadienoate <-> 4-hydroxy-2-oxopentanoate  (intracellular)
   Genes: KPN2242_13550

11. Protocatechuate:oxygen 3,4-oxidoreductase (decyclizing) (MNXR4119_i), EC 1.13.11.3
   2 H(+) + 3-carboxy-cis,cis-muconate(3-) <-> 3,4-dihydroxybenzoate + dioxygen  (intracellular)
   Genes: KPN2242_12670 or KPN2242_12675

12. Catechol:oxygen 1,2-oxidoreductase(decyclizing) (MNXR1048_i), EC 1.13.11.1
   2 H(+) + cis,cis-muconate <-> catechol + dioxygen  (intracellular)
   Genes: KPN2242_12285

13. 2,3-dihydroxybenzoate carboxy-lyase (MNXR7048_i), EC 4.1.1.46
   H(+) + 2,3-dihydroxybenzoate <-> CO(2) + catechol  (intracellular)
   Genes: KPN2242_24405

14. 4-Carboxymuconolactone carboxy-lyase (MNXR228_i), EC 4.1.1.44
   H(+) + 2-(carboxylatomethyl)-5-oxo-2,5-dihydro-2-furoate(2-) <-> CO(2) + 5-oxo-4,5-dihydro-2-furylacetate  (intracellular)
   Genes: KPN2242_10510 or KPN2242_11115 or KPN2242_19525 or KPN2242_24230

15. 4-carboxymethylbut-3-en-4-olide enol-lactonohydrolase (MNXR4008_i), EC 3.1.1.24
   H2O + 5-oxo-4,5-dihydro-2-furylacetate <-> H(+) + 3-oxoadipate  (intracellular)
   Genes: KPN2242_10505

16. Succinyl-CoA:3-oxoadipate CoA-transferase (MNXR184_i), EC 2.8.3.6
   3-oxoadipate + succinyl-CoA(5-) <-> 3-oxoadipyl-CoA(5-) + succinate(2-)  (intracellular)
   Genes: KPN2242_10485 or KPN2242_10490

17. Succinyl-CoA:acetyl-CoA C-acyltransferase (MNXR209_i), EC 2.3.1.-, 2.3.1.16, 2.3.1.174
   CoA + 3-oxoadipyl-CoA(5-) <-> acetyl-CoA(4-) + succinyl-CoA(5-)  (intracellular)
   Genes: KPN2242_10170

18. Acetyl-CoA:acetyl-CoA C-acetyltransferase (MNXR341_i), EC 2.3.1.16, 2.3.1.9
   CoA + acetoacetyl-CoA(4-) <-> 2 acetyl-CoA(4-)  (intracellular)
   Genes: KPN2242_11375 or KPN2242_13230 or KPN2242_16290 or KPN2242_19295

19. 5-oxo-2,5-dihydrofuran-2-acetate delta3-delat2-isomerase (MNXR3657_i), EC 5.3.3.4
   5-oxo-2,5-dihydro-2-furylacetate <-> 5-oxo-4,5-dihydro-2-furylacetate  (intracellular)
   Genes: KPN2242_12290

20. 4-carboxy-4-hydroxy-2-oxoadipate oxaloacetate-lyase (pyruvate-forming) (MNXR3939_i), EC 4.1.3.17, 4.1.3.-
   pyruvate + oxaloacetate <-> 2-hydroxy-4-oxobutane-1,2,4-tricarboxylate  (intracellular)
   Genes: KPN2242_23320

21. R04399 (MNXR15665_i), EC 4.2.1.-, 4.2.1.83
   (1E)-4-oxobut-1-ene-1,2,4-tricarboxylate + H2O <-> 2-hydroxy-4-oxobutane-1,2,4-tricarboxylate  (intracellular)
   Genes: KPN2242_23325

22. 4-hydroxy-4-methyl-2-oxoglutarate pyruvate-lyase (pyruvate-forming) (MNXR7097_i), EC 4.1.3.17
   2 pyruvate <-> 4-hydroxy-4-methyl-2-oxoglutarate(2-)  (intracellular)
   Genes: KPN2242_23320

23. 2-Carboxy-2,5-dihydro-5-oxofuran-2-acetate lyase (decyclizing) (MNXR3655_i), EC 5.5.1.2
   H(+) + 3-carboxy-cis,cis-muconate(3-) <-> 2-(carboxylatomethyl)-5-oxo-2,5-dihydro-2-furoate(2-)  (intracellular)
   Genes: KPN2242_10500

24. 2,5-Dihydro-5-oxofuran-2-acetate lyase (decyclizing) (MNXR3656_i), EC 5.5.1.1
   H(+) + cis,cis-muconate <-> 5-oxo-2,5-dihydro-2-furylacetate  (intracellular)
   Genes: KPN2242_12295

25. R07839 (MNXR18977_i), EC 5.3.3.16
   (1E)-4-oxobut-1-ene-1,2,4-tricarboxylate <-> (1E)-4-oxobut-1-ene-1,2,4-tricarboxylate  (intracellular)
   Genes: KPN2242_23315

26. R03966 (MNXR59574_i), EC 5.3.2.-, 5.3.2.6
   (3E)-2-oxohex-3-enedioate <-> (3E)-2-oxohex-3-enedioate  (intracellular)
   Genes: KPN2242_12365 or KPN2242_13190